Organism: Bos taurus
Category: Metabolite Pathway / Metabolic
Propagated by homology from SMP0017968

## Summary
A triglyceride (TG, triacylglycerol, TAG, or triacylglyceride) is an ester derived from glycerol and three fatty acids. Triglycerides are the main constituents of body fat in humans and other animals, as well as vegetable fat. They are also present in the blood to enable the bidirectional transference of adipose fat and blood glucose from the liver, and are a major component of human skin oils (Wikipedia). De novo biosynthesis of triglycerides is also known as the phosphatidic acid pathway, and it is mainly associated with the liver and adipose tissue. All membrane-localized enzymes are coloured dark green in the image. First, dihydroxyacetone phosphate (or glycerone phosphate) from glycolysis is used by the cytosolic enzyme glycerol-3-phosphate dehydrogenase [NAD(+)] to synthesize sn-glycerol 3-phosphate. Second, the mitochondrial outer membrane enzyme glycerol-3-phosphate acyltransferase esterifies an acyl-group to the sn-1 position of sn-glycerol 3-phosphate to form 1-acyl-sn-glycerol 3-phosphate (lysophosphatidic acid or LPA). The next three steps are localized to the endoplasmic reticulum membrane. The enzyme 1-acyl-sn-glycerol-3-phosphate acyltransferase converts LPA into phosphatidic acid (1,2-diacyl-sn-glycerol 3-phosphate) by esterifying an acyl-group to the sn-2 position of the glycerol backbone. Next, magnesium-dependent phosphatidate phosphatase catalyzes the conversion of phosphatidic acid into diacylglycerol. Last, the enzyme diacylglycerol O-acyltransferase synthesizes triacylglycerol from diacylglycerol and a fatty acyl-CoA.

## Steps
1. NADH + Dihydroxyacetone phosphate + Hydrogen Ion => NAD + Glycerol 3-phosphate; catalyst: Glycerol-3-phosphate dehydrogenase [NAD(+)], cytoplasmic (GPD1)
2. Palmityl-CoA + Glycerol 3-phosphate => Coenzyme A + LPA(16:0/0:0); catalyst: Dihydroxyacetone phosphate acyltransferase (GNPAT)
3. Transport: LPA(16:0/0:0) [Mitochondrial Outer Membrane] => LPA(16:0/0:0) [Endoplasmic Reticulum Membrane]
4. Linoleoyl-CoA + LPA(16:0/0:0) => Coenzyme A + PA(16:0/18:2(9Z,12Z)); catalyst: 1-acyl-sn-glycerol-3-phosphate acyltransferase alpha (AGPAT1)
5. Water + PA(16:0/18:2(9Z,12Z)) => DG(16:0/18:2(9Z,12Z)/0:0) + Phosphate; catalyst: Lipin 1 (LPIN1)
6. Eicosapentaenoyl-CoA + DG(16:0/18:2(9Z,12Z)/0:0) => Coenzyme A + TG(16:0/18:2(9Z,12Z)/20:5(5Z,8Z,11Z,14Z,17Z)); catalyst: Diacylglycerol O-acyltransferase 1 (DGAT1)

## Linked pathways
Glycolysis via Dihydroxyacetone phosphate

## Proteins
Glycerol-3-phosphate dehydrogenase [NAD(+)], cytoplasmic (GPD1, Q5EA88); Dihydroxyacetone phosphate acyltransferase (GNPAT, A4IF87); Lipin 1 (LPIN1, E1BPE8); Diacylglycerol O-acyltransferase 1 (DGAT1, Q8MK44); 1-acyl-sn-glycerol-3-phosphate acyltransferase alpha (AGPAT1, Q95JH2)

## Metabolites
Coenzyme A; DG(16:0/18:2(9Z,12Z)/0:0); Dihydroxyacetone phosphate; Eicosapentaenoyl-CoA; Glycerol 3-phosphate; Hydrogen Ion; LPA(16:0/0:0); Linoleoyl-CoA; NAD; NADH; PA(16:0/18:2(9Z,12Z)); Palmityl-CoA; Phosphate; TG(16:0/18:2(9Z,12Z)/20:5(5Z,8Z,11Z,14Z,17Z)); Water

## References
PMID 8944226, PMID 16305752, PMID 11860120, PMID 19393038, PMID 11827942, PMID 12077321

Pathway: De Novo Triacylglycerol Biosynthesis TG(16:0/18:2(9Z,12Z)/20:5(5Z,8Z,11Z,14Z,17Z)) (SMP0074002, PW075018)